One subsystem of Mada106 (Talon-Jost/SynCom), a genome-scale metabolic model of an organism or community that the file does not name: 22 reactions and 6 genes.

reaction | equation | compartment | EC | gene rule | PMID
L-Tryptophan:2-oxoglutarate aminotransferase | 2-Oxoglutarate + L-Tryptophan <=> L-Glutamate + Indolepyruvate | cytosol | 2.6.1.1, 2.6.1.57, 2.6.1.27 | gnl_DSMZ_unitig_0_quiver_consensus_525012_523801 | -
L-Phenylalanine:2-oxoglutarate aminotransferase | 2-Oxoglutarate + L-Phenylalanine <=> L-Glutamate + Phenylpyruvate | cytosol | 2.6.1.1, 2.6.1.57, 2.6.1.27 | gnl_DSMZ_unitig_0_quiver_consensus_525012_523801 | -
5-Hydroxy-L-tryptophan:2-oxoglutarate aminotransferase | 2-Oxoglutarate + 5-Hydroxy-L-tryptophan <=> L-Glutamate + 5-Hydroxyindolepyruvate | cytosol | 2.6.1.1, 2.6.1.57, 2.6.1.27 | gnl_DSMZ_unitig_0_quiver_consensus_525012_523801 | -
L-phenylalanine:pyruvate aminotransferase | Pyruvate + L-Phenylalanine <=> L-Alanine + Phenylpyruvate | cytosol | 2.6.1.58 | - | -
L-tyrosine:pyruvate aminotransferase | Pyruvate + L-Tyrosine <=> L-Alanine + p-hydroxyphenylpyruvate | cytosol | 2.6.1.58 | - | -
Ethanol:NAD+ oxidoreductase | NAD + Ethanol <=> H+ + NADH + Acetaldehyde | cytosol | 1.1.1.1 | gnl_DSMZ_unitig_0_quiver_consensus_2879521_2878382 | -
Glycerol:NAD+ oxidoreductase | NAD + Glycerol <=> H+ + NADH + D-Glyceraldehyde | cytosol | 1.1.1.21, 1.1.1.139 | gnl_DSMZ_unitig_0_quiver_consensus_2879521_2878382 or gnl_DSMZ_unitig_0_quiver_consensus_3015558_3014731 or gnl_DSMZ_unitig_0_quiver_consensus_3145534_3146394 | -
Retinol:NAD+ oxidoreductase | NAD + Retinol <=> H+ + NADH + Retinal | cytosol | 1.1.1.105 | gnl_DSMZ_unitig_0_quiver_consensus_251566_252099 or gnl_DSMZ_unitig_0_quiver_consensus_2879521_2878382 | -
Propane-1,3-diol:NAD+ 1-oxidoreductase | H+ + NADH + Propanal <=> NAD + Optal | cytosol | 1.1.1.202 | gnl_DSMZ_unitig_0_quiver_consensus_2871294_2872535 or gnl_DSMZ_unitig_0_quiver_consensus_2879521_2878382 | -
Phenylethylalcohol:NAD+ oxidoreductase | NAD + 2-phenylethanol <=> H+ + NADH + alpha-Tolualdehyde | cytosol | 1.1.1.1 | gnl_DSMZ_unitig_0_quiver_consensus_2879521_2878382 | -
4-Hydroxyphenylethanol:NAD+ oxidoreductase | NAD + Tyrosol <=> H+ + NADH + 4-Hydroxyphenylacetaldehyde | cytosol | 1.1.1.1 | gnl_DSMZ_unitig_0_quiver_consensus_2879521_2878382 | -
rxn03282 | NAD + 5beta-Cholestane-3alpha,7alpha,26-triol <=> H+ + NADH + 3alpha,7alpha-Dihydroxy-5beta-cholestan-26-al | cytosol | 1.1.1.1 | gnl_DSMZ_unitig_0_quiver_consensus_2879521_2878382 | -
3,4-Dihydroxyphenylethyleneglycol:NAD+ oxidoreductase | NAD + 3,4-Dihydroxyphenylethyleneglycol <=> H+ + NADH + 3,4-Dihydroxymandelaldehyde | cytosol | 1.1.1.1 | gnl_DSMZ_unitig_0_quiver_consensus_2879521_2878382 | -
3-Methylbutanol:NAD(P) oxidoreductase | NAD + Isoamyl alcohol <=> H+ + NADH + 3-Methylbutanal | cytosol | 1.1.1.1 | gnl_DSMZ_unitig_0_quiver_consensus_2879521_2878382 | -
1-hydroxymethylnaphthalene:NAD+ oxidoreductase | NAD + 1-Naphthalenemethanol <=> H+ + NADH + 1-Naphthaldehyde | cytosol | 1.1.1.1 | gnl_DSMZ_unitig_0_quiver_consensus_2879521_2878382 | -
(2-naphthyl)methanol:NAD+ oxidoreductase | NAD + (2-Naphthyl)methanol <=> H+ + NADH + 2-Naphthaldehyde | cytosol | 1.1.1.1 | gnl_DSMZ_unitig_0_quiver_consensus_2879521_2878382 | -
Trichloroethanol:NAD+ oxidoreductase | H+ + NADH + Chloral hydrate => H2O + NAD + Trichloroethanol | cytosol | 1.1.1.1 | gnl_DSMZ_unitig_0_quiver_consensus_2879521_2878382 | -
alcophosphamide:NAD+ oxidoreductase | H+ + NADH + Aldophosphamide <=> NAD + Alcophosphamide | cytosol | 1.1.1.1 | gnl_DSMZ_unitig_0_quiver_consensus_2879521_2878382 | -
2-phenyl-1,3-propanediol monocarbamate:NAD+ oxidoreductase | NAD + 2-Phenyl-1,3-propanediol monocarbamate <=> H+ + NADH + 3-Carbamoyl-2-phenylpropionaldehyde | cytosol | 1.1.1.1 | gnl_DSMZ_unitig_0_quiver_consensus_2879521_2878382 | -
4-hydroxy-5-phenyltetrahydro-1,3-oxazin-2-one:NAD+ oxidoreductase | NAD + 4-Hydroxy-5-phenyltetrahydro-1,3-oxazin-2-one <=> H+ + NADH + 5-Phenyl-1,3-oxazinane-2,4-dione | cytosol | 1.1.1.1 | gnl_DSMZ_unitig_0_quiver_consensus_2879521_2878382 | -
trans-3-Chloro-2-propene-1-ol:NAD+ oxidoreductase | NAD + trans-3-Chloro-2-propene-1-ol <=> H+ + NADH + 3-Chloroallyl aldehyde | cytosol | 1.1.1.1 | gnl_DSMZ_unitig_0_quiver_consensus_2879521_2878382 | -
cis-3-Chloro-2-propene-1-ol:NAD+ oxidoreductase | NAD + cis-3-Chloro-2-propene-1-ol <=> H+ + NADH + cis-3-Chloroallyl aldehyde | cytosol | 1.1.1.1 | gnl_DSMZ_unitig_0_quiver_consensus_2879521_2878382 | -

Subsystem: L-tyrosine degradation III